Pathway: beta-Lactam resistance - Paenibacillus sp. FSL P4-0081
KEGG pathway paen01501
Organism: Paenibacillus sp. FSL P4-0081 (Prokaryotes > Bacteria > Bacilli > Paenibacillus)
Derived from the reference map by orthology, which does not show that the pathway is active here.
Class: Human Diseases > Drug resistance: antimicrobial

Interactions and regulation (reference wiring, genes placed by orthology)
- beta-Lactam antibiotics inhibits P40081_20790 [pbp2A]/P40081_34385 [pbp2A] and P40081_35325 [abcA].
- beta-Lactam antibiotics indirectly activates P40081_28960 [oppA] group (P40081_28960 [oppA], P40081_18170 [oppA], P40081_28955 [oppB], P40081_28950 [oppC], P40081_28945 [oppD], P40081_16560 [oppD], P40081_28940 [oppF]).
- P40081_28960 [oppA] group indirectly activates P40081_17635 [nagZ]/P40081_01610 [nagZ].
- P40081_17635 [nagZ]/P40081_01610 [nagZ] indirectly inhibits P40081_16725 [blaI].

Genes
- P40081_17635: glycoside hydrolase family 3 [K01207; EC 3.2.1.52]
- P40081_01610: hypothetical protein [K01207; EC 3.2.1.52]
- P40081_28960: peptide-binding protein [K15580]
- P40081_18170: hypothetical protein [K15580]
- P40081_28955: peptide ABC transporter permease [K15581]
- P40081_28950: diguanylate cyclase [K15582]
- P40081_28945: peptide ABC transporter ATP-binding protein [K15583]
- P40081_16560: peptide ABC transporter ATP-binding protein [K15583]
- P40081_28940: peptide ABC transporter ATP-binding protein [K10823]
- P40081_16725: CopY family transcriptional regulator [K02171]
- P40081_35325: multidrug ABC transporter permease [K18104; EC 7.6.2.2]
- P40081_20790: penicillin-binding protein [K12555; EC 2.4.99.28, 3.4.16.4]
- P40081_34385: hypothetical protein [K12555; EC 2.4.99.28, 3.4.16.4]
